Glycerophospholipid metabolism - Bradyrhizobium sp. ORS 278
KEGG pathway bra00564
Organism: Bradyrhizobium sp. ORS 278 (Prokaryotes > Bacteria > Alphaproteobacteria > Bradyrhizobium)
Genes are placed on KEGG's reference pathway by orthology. The organism may not use every step.
Class: Metabolism > Lipid metabolism

[Phosphatidylcholine (PC) biosynthesis, PE => PC (module M00091, complete in this genome)]
1) Phosphatidylethanolamine => Phosphatidyl-N-methylethanolamine. S-Adenosyl-L-methionine + Phosphatidylethanolamine <=> S-Adenosyl-L-homocysteine + Phosphatidyl-N-methylethanolamine (R02056, EC 2.1.1.17). Catalysed by phosphatidylethanolamine/phosphatidyl-N-methylethanolamine N-methyltransferase: pmtA (BRADO0162), BRADO5696, putative N-methyltransferase (BRADO5893).
2) Phosphatidyl-N-methylethanolamine => Phosphatidyl-N-dimethylethanolamine. S-Adenosyl-L-methionine + Phosphatidyl-N-methylethanolamine <=> S-Adenosyl-L-homocysteine + Phosphatidyl-N-dimethylethanolamine (R03424, EC 2.1.1.71). Catalysed by phosphatidylethanolamine/phosphatidyl-N-methylethanolamine N-methyltransferase: pmtA, BRADO5696, putative N-methyltransferase.
3) Phosphatidyl-N-dimethylethanolamine => Phosphatidylcholine. S-Adenosyl-L-methionine + Phosphatidyl-N-dimethylethanolamine <=> S-Adenosyl-L-homocysteine + Phosphatidylcholine (R01320, EC 2.1.1.71). Catalysed by phosphatidylethanolamine/phosphatidyl-N-methylethanolamine N-methyltransferase: pmtA, BRADO5696, putative N-methyltransferase.

[Phosphatidylethanolamine (PE) biosynthesis, PA => PS => PE (module M00093, complete in this genome)]
1) Phosphatidate => CDP-diacylglycerol. CTP + Phosphatidate <=> Diphosphate + CDP-diacylglycerol (R01799, EC 2.7.7.41). Catalysed by phosphatidate cytidylyltransferase: cdsA (BRADO4135).
2) CDP-diacylglycerol => Phosphatidylserine. CDP-diacylglycerol + L-Serine <=> CMP + Phosphatidylserine (R01800, EC 2.7.8.8). Catalysed by CDP-diacylglycerol---serine O-phosphatidyltransferase: pssA (BRADO4691).
3) Phosphatidylserine => Phosphatidylethanolamine. Phosphatidylserine <=> Phosphatidylethanolamine + CO2 (R02055, EC 4.1.1.65). Catalysed by phosphatidylserine decarboxylase: psd (BRADO4692), BRADO5693.

[Further reactions]
1,2-Diacyl-sn-glycerol => Phosphatidate. ATP + 1,2-Diacyl-sn-glycerol <=> ADP + Phosphatidate (R02240, EC 2.7.1.107). Catalysed by diacylglycerol kinase (ATP): BRADO4703.
Phosphatidylcholine => Choline phosphate + 1,2-Diacyl-sn-glycerol. Phosphatidylcholine + H2O <=> 1,2-Diacyl-sn-glycerol + Choline phosphate (R01312, EC 3.1.4.3). Catalysed by phospholipase C: plcN (BRADO5754).
sn-Glycerol 3-phosphate <=> Glycerone phosphate. sn-Glycerol 3-phosphate + NAD+ <=> Glycerone phosphate + NADH + H+ (R00842, EC 1.1.1.94). Catalysed by glycerol-3-phosphate dehydrogenase (NAD(P)+): gpsA (BRADO0303).
1-Acyl-sn-glycerol 3-phosphate => Phosphatidate. Phosphatidate + CoA <=> 1-Acyl-sn-glycerol 3-phosphate + Acyl-CoA (R02241, EC 2.3.1.51). Catalysed by 1-acyl-sn-glycerol-3-phosphate acyltransferase: BRADO6467.
sn-Glycerol 3-phosphate <=> Glycerone phosphate. sn-Glycerol 3-phosphate + NADP+ <=> Glycerone phosphate + NADPH + H+ (R00844, EC 1.1.1.94). Catalysed by glycerol-3-phosphate dehydrogenase (NAD(P)+): gpsA.
sn-Glycerol 3-phosphate <=> Glycerone phosphate. sn-Glycerol 3-phosphate + FAD <=> Glycerone phosphate + FADH2 (R00848, EC 1.1.5.3). Catalysed by glycerol-3-phosphate dehydrogenase: glpD (BRADO1214), glpD (BRADO1908).
sn-Glycerol 3-phosphate => 1-Acyl-sn-glycerol 3-phosphate. Acyl phosphate + sn-Glycerol 3-phosphate <=> 1-Acyl-sn-glycerol 3-phosphate + Orthophosphate (R12241, EC 2.3.1.275). Catalysed by acyl phosphate:glycerol-3-phosphate acyltransferase: conserved hypothetical protein (BRADO4504).
Phosphatidylethanolamine => Ethanolamine phosphate + 1,2-Diacyl-sn-glycerol. Phosphatidylethanolamine + H2O <=> 1,2-Diacyl-sn-glycerol + Ethanolamine phosphate (R02052, EC 3.1.4.3). Catalysed by phospholipase C: plcN.
Ethanolamine <=> Acetaldehyde. Ethanolamine <=> Acetaldehyde + Ammonia (R00749, EC 4.3.1.7). Catalysed by ethanolamine ammonia-lyase large subunit: eutB (BRADO4577); ethanolamine ammonia-lyase small subunit: eutC (BRADO4578).
2-Acyl-sn-glycero-3-phosphoethanolamine => Phosphatidylethanolamine. Acyl-[acyl-carrier protein] + 2-Acyl-sn-glycero-3-phosphoethanolamine <=> Acyl-carrier protein + Phosphatidylethanolamine (R04864, EC 2.3.1.40). Catalysed by acyl-[acyl-carrier-protein]-phospholipid O-acyltransferase / long-chain-fatty-acid--[acyl-carrier-protein] ligase: BRADO5289.
CDP-diacylglycerol => Phosphatidylglycerophosphate. CDP-diacylglycerol + sn-Glycerol 3-phosphate <=> CMP + Phosphatidylglycerophosphate (R01801, EC 2.7.8.5). Catalysed by CDP-diacylglycerol---glycerol-3-phosphate 3-phosphatidyltransferase: pgsA (BRADO6057).
Phosphatidylglycerol => 1,2-Diacyl-sn-glycerol + 1,2-Diacyl-sn-glycerol. Phosphatidylglycerol + H2O <=> 1,2-Diacyl-sn-glycerol + sn-Glycerol 3-phosphate (R02027, EC 3.1.4.3). Catalysed by phospholipase C: plcN.
CDP-diacylglycerol + Phosphatidylglycerol => Cardiolipin. Phosphatidylglycerol + CDP-diacylglycerol <=> Cardiolipin + CMP (R02030, EC 2.7.8.41). Catalysed by cardiolipin synthase (CMP-forming): BRADO3343.
CDP-diacylglycerol => Phosphatidylcholine. CDP-diacylglycerol + Choline <=> CMP + Phosphatidylcholine (R05794, EC 2.7.8.24). Catalysed by phosphatidylcholine synthase: BRADO3781.

[Other genes on the map]
BRADO6235: putative lysophospholipase L2, (Lecithinase B) [K01048; EC 3.1.1.5]

[Compounds on the reference map, across all species]
Acyl-CoA; Acetaldehyde; sn-Glycerol 3-phosphate; Glycerone phosphate; Choline; Phosphatidylcholine; Ethanolamine; CDP-diacylglycerol; CDP-choline; Phosphatidylglycerol; Ethanolamine phosphate; Phosphatidylethanolamine; Phosphatidate; CDP-glycerol; CDP-ethanolamine; Choline phosphate; sn-Glycerol 1-phosphate; 1,2-Diacyl-sn-glycerol; sn-Glycero-3-phosphocholine; 1-Acyl-sn-glycerol 3-phosphate; 1-Phosphatidyl-D-myo-inositol; N-Methylethanolamine phosphate; sn-Glycero-3-phosphoethanolamine; Phosphatidyl-N-methylethanolamine; Acetylcholine; Phosphatidylserine; Acylglycerone phosphate; 1-Acylglycerophosphoinositol; L-Serine-phosphoethanolamine; Phosphatidylglycerophosphate; 2-Acyl-sn-glycerol 3-phosphate; 1-Acyl-sn-glycero-3-phosphocholine; 2-Acyl-sn-glycero-3-phosphocholine; Phosphatidyl-N-dimethylethanolamine; 1-Acyl-sn-glycero-3-phosphoethanolamine; 3-(O-Geranylgeranyl)-sn-glycerol 1-phosphate; 2,3-Bis-(O-geranylgeranyl)-sn-glycerol 1-phosphate; 2-Acyl-sn-glycero-3-phosphoethanolamine; 2-Acyl-sn-glycero-3-phosphoserine; Aminoacyl-phosphatidylglycerol; Cardiolipin; Triethanolamine; Diethanolamine; Phosphodimethylethanolamine; CDP-2,3-bis-(O-geranylgeranyl)-sn-glycerol; 1-Acyl-sn-glycero-3-phosphoserine; 1-Acyl-sn-glycero-3-phosphoglycerol; Monolysocardiolipin; Diacylglycerylhomoserine; Diacylglyceryl-N,N,N-trimethylhomoserine; 2,3-Bis-(O-geranylgeranyl)-sn-glycero-1-phospho-L-serine

[Modules complete in this genome]
Phosphatidylcholine (PC) biosynthesis, PE => PC (M00091)
Phosphatidylethanolamine (PE) biosynthesis, PA => PS => PE (M00093)
